One carbon pool by folate in Limosilactobacillus reuteri
Subsystem of Lactobacillus reuteri strain An166 (Tjmoutinho/Lactobacillus), a genome-scale metabolic model of Limosilactobacillus reuteri. It holds 9 reactions and 6 genes.
The model file names no subsystems; reactions are grouped by the subsystem or pathway that their identifiers have in BiGG, VMH, KEGG or MetaCyc, so a group may be only a fragment of its pathway.

- NADP + 5-10-Methylenetetrahydrofolate <-> NADPH + 5-10-Methenyltetrahydrofolate in the cytosol. 5,10-methylenetetrahydrofolate:NADP+ oxidoreductase (EC 1.5.1.5), encoded by 1598_._313_._peg_._1136 and 1598_._313_._peg_._1136.
- H2O + 5-10-Methenyltetrahydrofolate <-> H+ + 10-Formyltetrahydrofolate in the cytosol. 5,10-Methenyltetrahydrofolate 5-hydrolase(decyclizing) (EC 3.5.4.9), encoded by 1598_._313_._peg_._1914 or (1598_._313_._peg_._1136 and 1598_._313_._peg_._1136).
- ATP + Formate + Tetrahydrofolate <-> ADP + Phosphate + 10-Formyltetrahydrofolate in the cytosol. Formate:tetrahydrofolate ligase (ADP-forming) (EC 6.3.4.3), encoded by 1598_._313_._peg_._1914.
- 2 H+ + Tetrahydrofolate + N-Formyl-GAR <-> H2O + 5-10-Methenyltetrahydrofolate + GAR in the cytosol. rxn03005 (EC 2.1.2.2), encoded by 1598_._313_._peg_._1896.
- H2O + 5-10-Methenyltetrahydrofolate <-> H+ + 5-Formyltetrahydrofolate in the cytosol. S-Aminomethyldihydrolipoylprotein:(6S)-tetrahydrofolate aminomethyltransferase (ammonia-forming) (EC 2.1.2.10), encoded by 1598_._313_._peg_._1896.
- L-Glutamate + 5-Formyltetrahydrofolate <-> H+ + Tetrahydrofolate + N-Formyl-L-glutamate in the cytosol. 5-Formyltetrahydrofolate:L-glutamate N-formiminotransferase (EC 2.1.2.5), encoded by 1598_._313_._peg_._1148.
- NADP + Tetrahydrofolate <-> NADPH + H+ + Dihydrofolate in the cytosol. 5,6,7,8-Tetrahydrofolate:NADP+ oxidoreductase (EC 1.5.1.3), encoded by 1598_._313_._peg_._347.
- NADP + Dihydrofolate <-> NADPH + H+ + Folate in the cytosol. Dihydrofolate:NADP+ oxidoreductase (EC 1.5.1.3), encoded by 1598_._313_._peg_._347.
- ATP + 5-Formyltetrahydrofolate -> ADP + Phosphate + 5-10-Methenyltetrahydrofolate in the cytosol. 5-Formyltetrahydrofolate cyclo-ligase (ADP-forming) (EC 6.3.3.2), encoded by 1598_._313_._peg_._2265.

Genes: 1598_._313_._peg_._1136, 1598_._313_._peg_._1148, 1598_._313_._peg_._1914, 1598_._313_._peg_._2265, 1598_._313_._peg_._1896, 1598_._313_._peg_._347